One subsystem of CHCC6086 (Chrats-Melkonian/mi_cheese), a genome-scale metabolic model of an organism or community that the file does not name: 13 reactions and 7 genes.
The model file names no subsystems; reactions are grouped by the subsystem or pathway that their identifiers have in BiGG, VMH, KEGG or MetaCyc, so a group may be only a fragment of its pathway.

reaction | equation | compartment | EC | gene rule | PMID
Glycolaldehyde dehydrogenase | Glycolaldehyde + H2O + NAD+ => Glycolate + 2 H+ + NADH | cytosol | 1.2.1.21 | - | -
Dihydrofolate reductase | 7,8-Dihydrofolate + NADP+ <=> NADPH + Folate | cytosol | - | CHCC6086_ID_11_98 | -
Folate reductase | NADPH + Folate => 7,8-Dihydrofolate + NADP+ | cytosol | 1.5.1.3 | CHCC6086_ID_11_98 | -
5 formethyltetrahydrofolate cyclo ligase | 5-Formyltetrahydrofolate + ATP => ADP + 5,10-Methenyltetrahydrofolate + Phosphate | cytosol | 6.3.3.2 | CHCC6086_ID_2_169 | -
Methenyltetrahydrofolate cyclohydrolase | H2O + 5,10-Methenyltetrahydrofolate <=> 10-Formyltetrahydrofolate + H+ | cytosol | 3.5.4.9 | CHCC6086_ID_12_45 or CHCC6086_ID_3_85 | -
Methylenetetrahydrofolate dehydrogenase (NADP) | 5,10-Methylenetetrahydrofolate + NADP+ <=> 5,10-Methenyltetrahydrofolate + NADPH | cytosol | 1.5.1.5 | CHCC6086_ID_12_45 | -
Tetrahydrofolate aminomethyltransferase | H2O + 5,10-Methenyltetrahydrofolate => 5-Formyltetrahydrofolate + H+ | cytosol | 2.1.2.10 | CHCC6086_ID_6_167 | -
5-Formyltetrahydrofolate | 5-Formyltetrahydrofolate + L-Glutamate + H+ => 5,6,7,8-Tetrahydrofolate + N-Formyl-L-glutamate | cytosol | 2.1.2.5 | - | -
Formate-tetrahydrofolate ligase | ATP + Formate + 5,6,7,8-Tetrahydrofolate => 10-Formyltetrahydrofolate + ADP + Phosphate | cytosol | 6.3.4.3 | - | -
Glycine Cleavage System | Glycine + NAD+ + 5,6,7,8-Tetrahydrofolate => CO2 + 5,10-Methylenetetrahydrofolate + NADH + Ammonium | cytosol | 2.1.2.10 | CHCC6086_ID_24_3 | -
5,10-methylenetetrahydrofolate reductase (NADH) | 2 H+ + 5,10-Methylenetetrahydrofolate + NADH => 5-Methyltetrahydrofolate + NAD+ | cytosol | 1.5.1.20 | CHCC6086_ID_11_248 | -
5,10-methylenetetrahydrofolate reductase (NADH) | H+ + 5,10-Methylenetetrahydrofolate + NADH => 5-Methyltetrahydrofolate + NAD+ | cytosol | 1.5.1.20 | CHCC6086_ID_11_248 | -
5 10 methylenetetrahydrofolatereductase  NADPH | 2 H+ + 5,10-Methylenetetrahydrofolate + NADPH => 5-Methyltetrahydrofolate + NADP+ | cytosol | 1.5.1.20 | CHCC6086_ID_11_248 | -

Subsystem: Folate Metabolism